Fructose and mannose metabolism in Anaeromyxobacter sp. (strain Fw109-5)
Subsystem of Path2Models BMID000000140446, a genome-scale metabolic model of Anaeromyxobacter sp. (strain Fw109-5). It holds 17 reactions and 22 genes.
The model assigns no subsystems; reactions are grouped by the KEGG pathway of their KEGG reaction, so a group may be only a fragment of its pathway. Arrows are two-way because the pipeline did not curate directions.

1. D-fructose-1,6-bisphosphate D-glyceraldehyde-3-phosphate-lyase (glycerone-phosphate-forming) (MNXR2184_i), EC 4.1.2.13
   D-fructofuranose 1,6-bisphosphate(4-) <=> D-glyceraldehyde 3-phosphate + glycerone phosphate  (intracellular)
   Genes: Anae109_1359 or MetaCyc_GHMT_1368_MONOMER

2. D-glyceraldehyde-3-phosphate aldose-ketose-isomerase (MNXR5115_i), EC 5.3.1.1
   glycerone phosphate <=> D-glyceraldehyde 3-phosphate  (intracellular)
   Genes: Anae109_2280 or MetaCyc_GHMT_2303_MONOMER

3. D-Fructose 1-phosphate D-glyceraldehyde-3-phosphate-lyase (MNXR2185_i), EC 4.1.2.13
   D-glyceraldehyde + glycerone phosphate <=> D-fructofuranose 1-phosphate(2-)  (intracellular)
   Genes: Anae109_1359 or MetaCyc_GHMT_1368_MONOMER

4. L-Fuculose-1-phosphate lactaldehyde-lyase (MNXR2194_i), EC 4.1.2.17
   (S)-lactaldehyde + glycerone phosphate <=> L-fuculose 1-phosphate(2-)  (intracellular)
   Genes: Anae109_0362

5. ATP:D-fructose-6-phosphate 1-phosphotransferase (MNXR39694_i), EC 2.7.1.11
   H(+) + D-fructofuranose 1,6-bisphosphate(4-) + ADP <=> ATP + beta-D-fructofuranose 6-phosphate(2-)  (intracellular)
   Genes: Anae109_1732 or Anae109_2171 or MetaCyc_GHMT_1743_MONOMER

6. D-Fructose-1,6-bisphosphate 1-phosphohydrolase (MNXR39683_i), EC 3.1.3.11
   H2O + D-fructofuranose 1,6-bisphosphate(4-) <=> beta-D-fructofuranose 6-phosphate(2-) + phosphate  (intracellular)
   Genes: Anae109_2171 or Anae109_1732 or MetaCyc_GHMT_2187_MONOMER

7. ATP:D-fructose 6-phosphotransferase (MNXR35952_i), EC 2.7.1.1, 2.7.1.4
   H(+) + ADP + beta-D-fructofuranose 6-phosphate(2-) <=> beta-D-fructofuranose + ATP  (intracellular)
   Genes: Anae109_2461

8. diphosphate:D-fructose-6-phosphate 1-phosphotransferase (MNXR39690_i), EC 2.7.1.90
   H(+) + D-fructofuranose 1,6-bisphosphate(4-) + phosphate <=> diphosphate(3-) + beta-D-fructofuranose 6-phosphate(2-)  (intracellular)
   Genes: Anae109_1732 or Anae109_2171 or MetaCyc_GHMT_1743_MONOMER

9. D-mannose-6-phosphate aldose-ketose-isomerase (MNXR35641_i), EC 5.3.1.8
   beta-D-fructofuranose 6-phosphate(2-) <=> D-mannopyranose 6-phosphate(2-)  (intracellular)
   Genes: MetaCyc_GHMT_166_MONOMER

10. Protein-N(pai)-phosphohistidine:sugar N(pai)-phosphotransferase (MNXR15097_i), EC 2.7.1.69
   2 H(+) + D-mannopyranose 6-phosphate(2-) + Protein histidine <=> D-mannopyranose + Protein N(pi)-phospho-L-histidine  (intracellular)
   Genes: Anae109_0153 or Anae109_0155 or Anae109_0156

11. ATP:D-mannose 6-phosphotransferase (MNXR2949_i), EC 2.7.1.1, 2.7.1.7
   H(+) + D-mannopyranose 6-phosphate(2-) + ADP <=> D-mannopyranose + ATP  (intracellular)
   Genes: Anae109_0153 or Anae109_0155 or Anae109_0156

12. D-mannose 6-phosphate 1,6-phosphomutase (MNXR4351_i), EC 5.4.2.8
   alpha-D-mannose 1-phosphate(2-) <=> D-mannopyranose 6-phosphate(2-)  (intracellular)
   Genes: Anae109_0166 or MetaCyc_GHMT_167_MONOMER

13. GTP:alpha-D-mannose-1-phosphate guanylyltransferase (MNXR3412_i), EC 2.7.7.13
   H(+) + GTP + alpha-D-mannose 1-phosphate(2-) <=> diphosphate(3-) + GDP-alpha-D-mannose  (intracellular)
   Genes: Anae109_0165 or Anae109_3818 or MetaCyc_GHMT_166_MONOMER

14. GDP-mannose 4,6-hydro-lyase (GDP-4-dehydro-6-deoxy-D-mannose-forming) (MNXR2783_i), EC 4.2.1.47
   H2O + GDP-4-dehydro-6-deoxy-alpha-D-mannose(2-) <=> GDP-alpha-D-mannose  (intracellular)
   Genes: Anae109_4441 or MetaCyc_GHMT_4495_MONOMER

15. GDP:D-mannose-1-phosphate guanylyltransferase (MNXR55693_i), EC 2.7.7.22
   H(+) + GDP-alpha-D-mannose + phosphate <=> H(+) + GDP(2-) + alpha-D-mannose 1-phosphate(2-)  (intracellular)
   Genes: Anae109_0165 or Anae109_3818 or MetaCyc_GHMT_166_MONOMER

16. GDP-D-mannose:NAD+ 6-oxidoreductase (MNXR6837_i), EC 1.1.1.132
   H2O + 2 NAD(+) + GDP-alpha-D-mannose <=> 3 H(+) + 2 NADH(2-) + GDP-D-mannuronate  (intracellular)
   Genes: MetaCyc_GHMT_1236_MONOMER

17. GDP-L-fucose:NADP+ 4-oxidoreductase (3,5-epimerizing) (MNXR2597_i), EC 1.1.1.271
   H(+) + GDP-4-dehydro-6-deoxy-alpha-D-mannose(2-) + NADPH <=> GDP-beta-L-fucose(2-) + NADP(+)  (intracellular)
   Genes: Anae109_4440